Path2Models BMID000000140838: Atrazine degradation
Organism: Coprothermobacter proteolyticus (strain ATCC 35245 / DSM 5265 / BT)
1 reaction and 1 gene.
The model assigns no subsystems; reactions are grouped by the KEGG pathway of their KEGG reaction, so a group may be only a fragment of its pathway. Arrows are two-way because the pipeline did not curate directions.

1. urea-1-carboxylate amidohydrolase, EC 3.5.1.54
   3 H(+) + urea-1-carboxylate + H2O <=> 2 CO(2) + 2 NH4(+)  (intracellular)
   Genes: MetaCyc_GH7M_1474_MONOMER
   KEGG R00005